# Phenylalanine, tyrosine and tryptophan biosynthesis - Listeria monocytogenes serotype 7 SLCC2482
KEGG pathway lmz00400
Organism: Listeria monocytogenes serotype 7 SLCC2482 (Prokaryotes > Bacteria > Bacilli > Listeria)
Projected from a reference pathway through KEGG orthologs, so not all of it need apply to this organism.
Class: Metabolism > Amino acid metabolism

Shikimate pathway, phosphoenolpyruvate + erythrose-4P => chorismate (module M00022, complete in this genome)
1) Phosphoenolpyruvate + D-Erythrose 4-phosphate => 2-Dehydro-3-deoxy-D-arabino-heptonate 7-phosphate. Phosphoenolpyruvate + D-Erythrose 4-phosphate + H2O <=> 2-Dehydro-3-deoxy-D-arabino-heptonate 7-phosphate + Orthophosphate (R01826, EC 2.5.1.54). Catalysed by 3-deoxy-7-phosphoheptulonate synthase / chorismate mutase: LMOSLCC2482_1660.
2) 2-Dehydro-3-deoxy-D-arabino-heptonate 7-phosphate => 3-Dehydroquinate. 2-Dehydro-3-deoxy-D-arabino-heptonate 7-phosphate <=> 3-Dehydroquinate + Orthophosphate (R03083, EC 4.2.3.4). Catalysed by 3-dehydroquinate synthase: aroB (LMOSLCC2482_1988).
3) 3-Dehydroquinate <=> 3-Dehydroshikimate. 3-Dehydroquinate <=> 3-Dehydroshikimate + H2O (R03084, EC 4.2.1.10). Catalysed by 3-dehydroquinate dehydratase I: aroD (LMOSLCC2482_0487).
4) 3-Dehydroshikimate <=> Shikimate. Shikimate + NADP+ <=> 3-Dehydroshikimate + NADPH + H+ (R02413, EC 1.1.1.25). Catalysed by shikimate dehydrogenase: aroE-2 (LMOSLCC2482_1545).
5) Shikimate => Shikimate 3-phosphate. ATP + Shikimate <=> ADP + Shikimate 3-phosphate (R02412, EC 2.7.1.71). Catalysed by shikimate kinase: aroK (LMOSLCC2482_1810).
6) Shikimate 3-phosphate <=> 5-O-(1-Carboxyvinyl)-3-phosphoshikimate. Phosphoenolpyruvate + Shikimate 3-phosphate <=> Orthophosphate + 5-O-(1-Carboxyvinyl)-3-phosphoshikimate (R03460, EC 2.5.1.19). Catalysed by 3-phosphoshikimate 1-carboxyvinyltransferase: aroA (LMOSLCC2482_1984).
7) 5-O-(1-Carboxyvinyl)-3-phosphoshikimate => Chorismate. 5-O-(1-Carboxyvinyl)-3-phosphoshikimate <=> Chorismate + Orthophosphate (R01714, EC 4.2.3.5). Catalysed by chorismate synthase: aroC (LMOSLCC2482_1989).

Tryptophan biosynthesis, chorismate => tryptophan (module M00023, complete in this genome)
1) Chorismate => Anthranilate. Chorismate + Ammonia <=> Anthranilate + Pyruvate + H2O (R00985, EC 4.1.3.27). Catalysed by anthranilate synthase component I: trpE (LMOSLCC2482_1694); anthranilate synthase component II: trpG (LMOSLCC2482_1693). Alternatively: Chorismate + L-Glutamine <=> Anthranilate + Pyruvate + L-Glutamate (R00986, EC 4.1.3.27). Catalysed by anthranilate synthase component I: trpE; anthranilate synthase component II: trpG.
2) Anthranilate <=> N-(5-Phospho-D-ribosyl)anthranilate. N-(5-Phospho-D-ribosyl)anthranilate + Diphosphate <=> Anthranilate + 5-Phospho-alpha-D-ribose 1-diphosphate (R01073, EC 2.4.2.18). Catalysed by anthranilate phosphoribosyltransferase: trpD (LMOSLCC2482_1692).
3) N-(5-Phospho-D-ribosyl)anthranilate <=> 1-(2-Carboxyphenylamino)-1-deoxy-D-ribulose 5-phosphate (R03509, EC 5.3.1.24). Catalysed by phosphoribosylanthranilate isomerase: trpF (LMOSLCC2482_1690).
4) 1-(2-Carboxyphenylamino)-1-deoxy-D-ribulose 5-phosphate <=> Indoleglycerol phosphate. 1-(2-Carboxyphenylamino)-1-deoxy-D-ribulose 5-phosphate <=> Indoleglycerol phosphate + CO2 + H2O (R03508, EC 4.1.1.48). Catalysed by indole-3-glycerol phosphate synthase: trpC (LMOSLCC2482_1691).
5) Indoleglycerol phosphate <=> L-Tryptophan. L-Serine + Indoleglycerol phosphate <=> L-Tryptophan + D-Glyceraldehyde 3-phosphate + H2O (R02722, EC 4.2.1.20). Catalysed by tryptophan synthase alpha chain: trpA (LMOSLCC2482_1688); tryptophan synthase beta chain: trpB (LMOSLCC2482_1689).

Phenylalanine biosynthesis, chorismate => phenylpyruvate => phenylalanine (module M00024, partly present)
1) Chorismate <=> Prephenate (R01715, EC 5.4.99.5). Catalysed by chorismate mutase: aroH (LMOSLCC2482_1987); 3-deoxy-7-phosphoheptulonate synthase / chorismate mutase: LMOSLCC2482_1660.
2) Prephenate => Phenylpyruvate. Prephenate <=> Phenylpyruvate + H2O + CO2 (R01373, EC 4.2.1.51). Catalysed by prephenate dehydratase: pheA (LMOSLCC2482_1591).
3) Phenylpyruvate <=> L-Phenylalanine. L-Phenylalanine + 2-Oxoglutarate <=> Phenylpyruvate + L-Glutamate (R00694, EC 2.6.1.1, 2.6.1.9). Catalysed by aspartate aminotransferase: aspB-1 (LMOSLCC2482_1958); histidinol-phosphate aminotransferase: hisC (LMOSLCC2482_1986).

Tyrosine biosynthesis, chorismate => HPP => tyrosine (module M00025, partly present)
1) Chorismate <=> Prephenate. Reaction R01715 (aroH, LMOSLCC2482_1660), as in step 1 of module M00024.
2) Prephenate <=> 3-(4-Hydroxyphenyl)pyruvate. Prephenate + NAD+ <=> 3-(4-Hydroxyphenyl)pyruvate + CO2 + NADH + H+ (R01728, EC 1.3.1.12). Catalysed by prephenate dehydrogenase: tyrA (LMOSLCC2482_1985).
3) 3-(4-Hydroxyphenyl)pyruvate <=> L-Tyrosine. L-Tyrosine + 2-Oxoglutarate <=> 3-(4-Hydroxyphenyl)pyruvate + L-Glutamate (R00734, EC 2.6.1.1, 2.6.1.9). Catalysed by aspartate aminotransferase: aspB-1; histidinol-phosphate aminotransferase: hisC.

Further reactions
  L-Arogenate => L-Phenylalanine. L-Arogenate <=> L-Phenylalanine + H2O + CO2 (R00691, EC 4.2.1.51). Catalysed by prephenate dehydratase: pheA.
  Indoleglycerol phosphate <=> Indole. Indoleglycerol phosphate <=> Indole + D-Glyceraldehyde 3-phosphate (R02340, EC 4.2.1.20). Catalysed by tryptophan synthase alpha chain: trpA; tryptophan synthase beta chain: trpB.
  Indole => L-Tryptophan. L-Serine + Indole <=> L-Tryptophan + H2O (R00674, EC 4.2.1.20). Catalysed by tryptophan synthase alpha chain: trpA; tryptophan synthase beta chain: trpB.

Modules complete in this genome
  Shikimate pathway, phosphoenolpyruvate + erythrose-4P => chorismate (M00022)
  Tryptophan biosynthesis, chorismate => tryptophan (M00023)
